# Cardiolipin Biosynthesis CL(14:0/19:0/25:0/25:0) (PW203224)

Organism: Homo sapiens
Category: Metabolic

## Reactions among these elements
1. Dihydroxyacetone phosphate + NADH => Glycerol 3-phosphate + NAD; catalysed by Glycerol-3-phosphate dehydrogenase [NAD(+)], cytoplasmic (GPD1)
2. Tetradecanoyl-CoA  + Glycerol 3-phosphate => Coenzyme A + LysoPA(14:0/0:0); catalysed by Glycerol-3-phosphate acyltransferase (GPAM), glycerol-3-phosphate acyltransferase

## Proteins
Glycerol-3-phosphate dehydrogenase [NAD(+)], cytoplasmic (GPD1, P21695); 1-Acyl-sn-glycerol-3-phosphate acyltransferase epsilon (AGPAT5, Q9NUQ2); Phosphatidate cytidylyltransferase 2 (CDS2, O95674); CDP-diacylglycerol--glycerol-3-phosphate 3-phosphatidyltransferase, mitochondrial (PGS1, Q32NB8); Phosphatidylglycerophosphatase and protein-tyrosine phosphatase 1 (PTPMT1, Q8WUK0); Cardiolipin synthase (CRLS1, Q9UJA2); Glycerol-3-phosphate acyltransferase

## Genes in the diagram
GPAM

## Metabolites
CDP-DG(25:0/25:0); Coenzyme A; Cytidine monophosphate; Cytidine triphosphate; Dihydroxyacetone phosphate; Glycerol 3-phosphate; Hydrogen Ion; LysoPA(14:0/0:0); NAD; NADH; Nonadecanoyl-CoA; PG(16:0/16:0); PGP(14:0/19:0); Phosphate; Pyrophosphate; Tetradecanoyl-CoA ; Water

## Summary
Cardiolipin (CL) is an important component of the inner mitochondrial membrane where it constitutes about 20% of the total lipid composition. It is essential for the optimal function of numerous enzymes that are involved in mitochondrial energy metabolism (Wikipedia). Cardiolipin biosynthesis occurs mainly in the mitochondria, but there also exists an alternative synthesis route for CDP-diacylglycerol that takes place in the endoplasmic reticulum. This second route may supplement this pathway. All membrane-localized enzymes are coloured dark green in the image. First, dihydroxyacetone phosphate (or glycerone phosphate) from glycolysis is used by the cytosolic enzyme glycerol-3-phosphate dehydrogenase [NAD(+)] to synthesize sn-glycerol 3-phosphate. Second, the mitochondrial outer membrane enzyme glycerol-3-phosphate acyltransferase esterifies an acyl-group to the sn-1 position of sn-glycerol 3-phosphate to form 1-acyl-sn-glycerol 3-phosphate (lysophosphatidic acid or LPA). Third, the enzyme 1-acyl-sn-glycerol-3-phosphate acyltransferase converts LPA into phosphatidic acid (PA or 1,2-diacyl-sn-glycerol 3-phosphate) by esterifying an acyl-group to the sn-2 position of the glycerol backbone. PA is then transferred to the inner mitochondrial membrane to continue cardiolipin synthesis. Fourth, magnesium-dependent phosphatidate cytidylyltransferase catalyzes the conversion of PA into CDP-diacylglycerol. Fifth, CDP-diacylglycerol--glycerol-3-phosphate 3-phosphatidyltransferase synthesizes phosphatidylglycerophosphate (PGP). Sixth, phosphatidylglycerophosphatase and protein-tyrosine phosphatase dephosphorylates PGP to form phosphatidylglycerol (PG). Last, cardiolipin synthase catalyzes the synthesis of cardiolipin by transferring a phosphatidyl group from a second CDP-diacylglycerol to PG. It requires a divalent metal cation cofactor.

## References
PMID 16678169, PMID 21173190, PMID 22409430, PMID 18238778, PMID 16460752